One subsystem of AGORA2 Enterococcus faecalis T21, a genome-scale metabolic model of Enterococcus faecalis T21, version 2.01: 5 reactions and 7 genes.

1. 3-Hydroxy-L-Tyrosine Carboxy-Lyase, EC 4.1.1.28
   L-dopa + proton => Carbon dioxide + Dopamine  (cytosol)
   Genes: 1158669.3.583.peg

2. prephenate dehydrogenase, EC 1.3.1.12
   Nicotinamide adenine dinucleotide + Prephenate => 3-(4-hydroxyphenyl)pyruvate + Carbon dioxide + Nicotinamide adenine dinucleotide - reduced  (cytosol)
   Genes: 1158669.3.1437_15.peg

3. Tyrosine Transaminase, EC 2.6.1.1, 2.6.1.5, 2.6.1.57, 2.6.1.9
   2-Oxoglutarate + L-tyrosine <=> 3-(4-hydroxyphenyl)pyruvate + L-glutamate  (cytosol)
   Genes: 1158669.3.157_21.peg or 1158669.3.2005_21.peg or 1158669.3.2487_21.peg or 1158669.3.834_21.peg

4. PrephenateNADP+ oxidoreductase(decarboxylating), EC 1.3.1.13
   Nicotinamide adenine dinucleotide phosphate + Prephenate => 3-(4-hydroxyphenyl)pyruvate + Carbon dioxide + Nicotinamide adenine dinucleotide phosphate - reduced  (cytosol)
   Genes: UMW_RS10650

5. L-Tyrosine Carboxy-Lyase, EC 4.1.1.25, 4.1.1.28
   proton + L-tyrosine => Carbon dioxide + Tyramine  (cytosol)
   Genes: 1158669.3.583.peg

Genes: 1158669.3.583.peg, 1158669.3.1437_15.peg, UMW_RS10650, 1158669.3.157_21.peg, 1158669.3.2005_21.peg, 1158669.3.2487_21.peg, 1158669.3.834_21.peg

Subsystem: Tyrosine metabolism